One subsystem of iSSON_1240 (pascalaldo/bigg_models_data), a genome-scale metabolic model of an organism or community that the file does not name: 10 reactions and 19 genes.

- ATP + Acetate ⇌ Acetyl phosphate + ADP in the cytosol. acetate kinase (EC 2.7.2.1, 2.7.2.15), encoded by SSON_3272 or SSON_2353 or SSON_1299.
- Phosphate + Acetyl-CoA ⇌ Acetyl phosphate + CoA in the cytosol. phosphotransacetylase (EC 2.3.1.8), encoded by SSON_2354 or SSON_2538.
- CoA + ATP + Acetate → Diphosphate + AMP + Acetyl-CoA in the cytosol. acetyl-CoA synthetase (EC 6.2.1.1), encoded by SSON_4250.
- CoA + Acetaldehyde + NAD+ ⇌ Acetyl-CoA + H+ + NADH in the cytosol. acetaldehyde dehydrogenase (acetylating) (EC 1.2.1.10), encoded by SSON_0330 or SSON_1939.
- CoA + Pyruvate + 2 flavodoxin semi oxidized ⇌ CO2 + 2 Flavodoxin reduced + Acetyl-CoA + H+ in the cytosol. pyruvate synthase, encoded by (SSON_0638 and SSON_1747) or (SSON_3048 and SSON_1747).
- Ethanol + NAD+ ⇌ Acetaldehyde + NADH + H+ in the cytosol. alcohol dehydrogenase (ethanol) (EC 1.1.1.1, 1.1.1.71), encoded by SSON_1939 or SSON_0335.
- NAD+ + D-Lactate ⇌ Pyruvate + NADH + H+ in the cytosol. D-lactate dehydrogenase (EC 1.1.1.28), encoded by SSON_2190 or SSON_1744.
- CoA + Pyruvate → Acetyl-CoA + Formate in the cytosol. pyruvate formate lyase (EC 2.3.1.54), encoded by (SSON_0903 and SSON_0904) or (SSON_0903 and SSON_3271) or ((SSON_0903 and SSON_0904) and SSON_2705).
- CoA + flavodoxin-oxidized + Pyruvate + H+ → CO2 + flavodoxin-reduced + Acetyl-CoA in the cytosol. Pyruvate flavodoxin oxidoreductase (EC 1.2.7.-, 1.2.7.1), encoded by (SSON_0638 and SSON_1747) or (SSON_3048 and SSON_1747).
- Oxaloacetate + H+ → CO2 + Pyruvate in the cytosol. oxaloacetate decarboxylase (EC 1.1.1.38, 1.1.1.40, 4.1.1.3), encoded by SSON_1298.

Genes: SSON_0330, SSON_1939, SSON_3272, SSON_2353, SSON_1299, SSON_4250, SSON_0335, SSON_2190, SSON_1744, SSON_1298, SSON_0903, SSON_0904, SSON_3271, SSON_2705, SSON_0638, SSON_1747, SSON_3048, SSON_2354, SSON_2538

Subsystem: Pyruvate Metabolism